One subsystem of AGORA2 Acinetobacter baumannii OIFC0162, a genome-scale metabolic model of Acinetobacter baumannii OIFC0162, version 2.01: 8 reactions and 11 genes.

1. Adenosine phosphosulfate reductase (Menaquinol), EC 1.8.4.8
   Menaquinol 8 + Phosphoadenosine phosphosulfate -> 2 H+ + Menaquinone 8 + adenosine 3,5-bismonophosphate(4-) + Sulfite  (cytosol)
   Genes: 903907.3.727_12.peg

2. AMP,sulfite:(FAD) oxidoreductase, EC 1.8.99.2
   AMP + FAD + 2 H+ + Sulfite <-> 5-adenylyl sulfate(2-) + FADH2  (cytosol)
   Genes: ACIN5162_RS22000 and ACIN5162_RS22005

3. sulfite reductase (NADPH2), EC 1.8.1.2
   5 H+ + 3 NADPH + Sulfite -> 3 H2O + Hydrogen sulfide + 3 NADP+  (cytosol)
   Genes: 903907.3.1834_14.peg

4. Sulfate adenyltransferase, EC 2.7.7.4
   ATP + GTP + H2O + sulfate -> 5-adenylyl sulfate(2-) + GDP + phosphate + Diphosphate  (cytosol)
   Genes: ACIN5162_RS14785 and ACIN5162_RS14780

5. Taurine dioxygenase, EC 1.14.11.17
   2-Oxoglutarate + O2 + Taurine -> Aminoacetaldehyde + CO2 + H+ + Sulfite + Succinate  (cytosol)
   Genes: ACIN5162_RS19630

6. FMN-dependent monooxygenase taurine
   Reduced FMN + O2 + Taurine -> Aminoacetaldehyde + FMN + H2O + H+ + Sulfite  (cytosol)
   Genes: ACIN5162_RS11030

7. AMP,sulfite:thioredoxin-disulfide oxidoreductase(adenosine-5-phosphosulfate-forming), EC 1.8.4.10
   H2O + Phosphoadenosine phosphosulfate + Reduced thioredoxin -> AMP + 2 H+ + phosphate + Sulfite + Oxidized thioredoxin  (cytosol)
   Genes: ACIN5162_RS08435 and ACIN5162_RS08435

8. Thioredoxin reductase (EC 1.8.1.9)
   H+ + NADPH + Oxidized thioredoxin <-> NADP+ + Reduced thioredoxin  (cytosol)
   Genes: ACIN5162_RS17435 or ACIN5162_RS14130

Genes: ACIN5162_RS22000, ACIN5162_RS22005, 903907.3.727_12.peg, ACIN5162_RS08435, ACIN5162_RS14785, ACIN5162_RS14780, 903907.3.1834_14.peg, ACIN5162_RS19630, ACIN5162_RS11030, ACIN5162_RS17435, ACIN5162_RS14130

Subsystem: Sulfur metabolism